iTgo2020_krishnan (maureencarey/paradigm): Tyrosine metabolism
Organism: Toxoplasma gondii ME49
13 reactions and 5 genes.

reaction | equation | compartment | EC | gene rule | PMID
4-Hydroxyphenylacetaldehyde:NAD+ oxidoreductase | H2O + NAD+ + 4-Hydroxyphenylacetaldehyde → NADH + H+ + 4-Hydroxyphenylacetate | cytosol | 1.2.1.5, 1.2.1.29, 1.2.1.53 | TGME49_222160 | -
4-Hydroxyphenylacetaldehyde:NADP+ oxidoreductase | H2O + NADP+ + 4-Hydroxyphenylacetaldehyde → NADPH + H+ + 4-Hydroxyphenylacetate | cytosol | 1.2.1.5 | TGME49_222160 | -
3,4-Dihydroxyphenylacetaldehyde:NAD+ oxidoreductase | H2O + NAD+ + 3,4-Dihydroxyphenylacetaldehyde → NADH + 2 H+ + 3,4-Dihydroxyphenylacetate | cytosol | 1.2.1.5, 1.2.1.29 | TGME49_222160 | -
3,4-Dihydroxyphenylacetaldehyde:NADP+ oxidoreductase | H2O + NADP+ + 3,4-Dihydroxyphenylacetaldehyde → NADPH + 2 H+ + 3,4-Dihydroxyphenylacetate | cytosol | 1.2.1.5 | TGME49_222160 | -
3-(4-Hydroxyphenyl)pyruvate keto-enol-isomerase | 3-(4-Hydroxyphenyl)pyruvate ⇌ 2-Hydroxy-3-(4-hydroxyphenyl)propenoate | cytosol | 5.3.2.1 | TGME49_290040 | -
3,4-dihydroxyphenylethyleneglycol:NAD+ oxidoreductase | NAD+ + 3,4-Dihydroxyphenylethyleneglycol ⇌ NADH + H+ + 3,4-Dihydroxymandelaldehyde | cytosol | 1.1.1.1 | TGME49_311780 | -
3,4-Dihydroxymandelaldehyde:NAD+ oxidoreductase | H2O + NAD+ + 3,4-Dihydroxymandelaldehyde → NADH + 2 H+ + 3,4-Dihydroxymandelate | cytosol | 1.2.1.5 | TGME49_222160 | -
3,4-Dihydroxymandelaldehyde:NADP+ oxidoreductase | H2O + NADP+ + 3,4-Dihydroxymandelaldehyde → NADPH + 2 H+ + 3,4-Dihydroxymandelate | cytosol | 1.2.1.5 | TGME49_222160 | -
3-Methoxy-4-hydroxyphenylacetaldehyde:NAD+ oxidoreductase | H2O + NAD+ + 3-Methoxy-4-hydroxyphenylacetaldehyde → NADH + 2 H+ + Homovanillate | cytosol | 1.2.1.5 | TGME49_222160 | -
3-Methoxy-4-hydroxyphenylacetaldehyde:NADP+ oxidoreductase | H2O + NADP+ + 3-Methoxy-4-hydroxyphenylacetaldehyde → NADPH + 2 H+ + Homovanillate | cytosol | 1.2.1.5 | TGME49_222160 | -
3-Methoxy-4-hydroxyphenylglycolaldehyde:NAD+ oxidoreductase | H2O + NAD+ + 3-Methoxy-4-hydroxyphenylglycolaldehyde → NADH + 2 H+ + 3-Methoxy-4-hydroxymandelate | cytosol | 1.2.1.5 | TGME49_222160 | -
3-Methoxy-4-hydroxyphenylglycolaldehyde:NADP+ oxidoreductase | H2O + NADP+ + 3-Methoxy-4-hydroxyphenylglycolaldehyde → NADPH + 2 H+ + 3-Methoxy-4-hydroxymandelate | cytosol | 1.2.1.5 | TGME49_222160 | -
L-Tyrosine,tetrahydrobiopterin:oxygen oxidoreductase (3-hydroxylating) | Oxygen + L-Tyrosine + Tetrahydrobiopterin → H2O + Dihydrobiopterin + 3,4-Dihydroxy-L-phenylalanine | mitochondria | 1.14.16.2 | TGME49_212710 or AAH2 [TGME49_212740] | -